One subsystem of Pelethenecus_faecipullorum_corn_gapFilled_adapted (ParkinsonLab/Chicken_microbiome), a genome-scale metabolic model of an organism or community that the file does not name: 18 reactions and 1 gene.

1. Tryptamine:oxygen oxidoreductase(deaminating)(flavin-containing), EC 1.4.3.21, 1.4.3.4, 1.4.3.9
   H2O + O2 + Tryptamine -> NH3 + H2O2 + Indoleacetaldehyde  (cytosol)
   Genes: k141_80_7426_8517

2. Tyramine:oxygen oxidoreductase(deaminating)(flavin-containing), EC 1.4.3.21, 1.4.3.4, 1.4.3.9
   H2O + O2 + Tyramine -> NH3 + H2O2 + 4-Hydroxyphenylacetaldehyde  (cytosol)
   Genes: k141_80_7426_8517

3. Aminoacetone:oxygen oxidoreductase(deaminating)(flavin-containing), EC 1.4.3.21, 1.4.3.4, 1.4.3.9
   H2O + O2 + Aminoacetone -> NH3 + H2O2 + 2-Oxopropanal  (cytosol)
   Genes: k141_80_7426_8517

4. 4-[(1R)-2-Amino-1-hydroxyethyl]-1,2-benzenediol:oxygen oxidoreductase(deaminating)(flavin-containing), EC 1.4.3.21, 1.4.3.4, 1.4.3.9
   H2O + O2 + Arterenol -> NH3 + H2O2 + 3,4-Dihydroxymandelaldehyde  (cytosol)
   Genes: k141_80_7426_8517

5. Phenethylamine:oxygen oxidoreductase (deaminating), EC 1.4.3.21, 1.4.3.4, 1.4.3.9
   H2O + O2 + Phenethylamine -> NH3 + H2O2 + alpha-Tolualdehyde  (cytosol)
   Genes: k141_80_7426_8517

6. 5-Hydroxytryptamine:oxygen oxidoreductase(deaminating)(flavin-containing), EC 1.4.3.21, 1.4.3.4, 1.4.3.9
   H2O + O2 + Serotonin -> NH3 + H2O2 + 5-Hydroxyindoleacetaldehyde  (cytosol)
   Genes: k141_80_7426_8517

7. 4-[(1R)-1-Hydroxy-2-(methylamino)ethyl]-1,2-benzenediol:oxygen oxidoreductase(deaminating)(flavin-containing), EC 1.4.3.21, 1.4.3.4, 1.4.3.9
   H2O + O2 + L-Adrenaline -> H2O2 + Methanamine + 3,4-Dihydroxymandelaldehyde  (cytosol)
   Genes: k141_80_7426_8517

8. N-Acetylputrescine:oxygen oxidoreductase(deaminating)(flavin-containing), EC 1.4.3.21, 1.4.3.4, 1.4.3.9
   H2O + O2 + N-Acetylputrescine -> NH3 + H2O2 + N4-Acetylaminobutanal  (cytosol)
   Genes: k141_80_7426_8517

9. 4-(2-Aminoethyl)-1,2-benzenediol:oxygen oxidoreductase(deaminating)(flavin-containing), EC 1.4.3.21, 1.4.3.4, 1.4.3.9
   H2O + O2 + Dopamine -> NH3 + H2O2 + Protocatechuatealdehyde  (cytosol)
   Genes: k141_80_7426_8517

10. N-Methylhistamine:oxygen oxidoreductase (deaminating) (copper-containing), EC 1.4.3.21, 1.4.3.4, 1.4.3.9
   H2O + O2 + 3-Methylhistamine -> NH3 + H2O2 + Methylimidazoleacetaldehyde  (cytosol)
   Genes: k141_80_7426_8517

11. 3-Methoxytyramine:oxygen oxidoreductase (deaminating) (copper-containing), EC 1.4.3.21, 1.4.3.4, 1.4.3.9
   H2O + O2 + 3-Methoxytyramine -> NH3 + H2O2 + 3-Methoxy-4-hydroxyphenylacetaldehyde  (cytosol)
   Genes: k141_80_7426_8517

12. L-Normetanephrine:oxygen oxidoreductase (deaminating) (copper-containing), EC 1.4.3.21, 1.4.3.4, 1.4.3.9
   H2O + O2 + L-Normetanephrine -> NH3 + H2O2 + 3-Methoxy-4-hydroxyphenylglycolaldehyde  (cytosol)
   Genes: k141_80_7426_8517

13. L-Metanephrine:oxygen oxidoreductase (deaminating) (flavin-containing), EC 1.4.3.21, 1.4.3.4, 1.4.3.9
   H2O + O2 + L-Metanephrine -> H2O2 + Methanamine + 3-Methoxy-4-hydroxyphenylglycolaldehyde  (cytosol)
   Genes: k141_80_7426_8517

14. 3-Hydroxykynurenamine:oxygen oxidoreductase(deaminating)(flavin-containing), EC 1.4.3.21, 1.4.3.4, 1.4.3.9
   O2 + 3-Hydroxykynurenamine -> NH3 + H2O2 + Quinoline-4,8-diol  (cytosol)
   Genes: k141_80_7426_8517

15. 5-Hydroxykynurenamine:oxygen oxidoreductase(deaminating)(flavin-containing), EC 1.4.3.21, 1.4.3.4, 1.4.3.9
   O2 + 5-Hydroxykynurenamine -> NH3 + H2O2 + Quinoline-4,6-diol  (cytosol)
   Genes: k141_80_7426_8517

16. didemethylcitalopram:oxygen oxidoreductase(deaminating)(flavin-containing), EC 1.4.3.21, 1.4.3.4, 1.4.3.9
   H2O + O2 + Didemethylcitalopram -> NH3 + H2O2 + Citalopram aldehyde  (cytosol)
   Genes: k141_80_7426_8517

17. Citalopram:oxygen oxidoreductase(deaminating)(flavin-containing), EC 1.4.3.21, 1.4.3.4, 1.4.3.9
   H2O + O2 + Citalopram -> H2O2 + Citalopram aldehyde + (CH3)2NH  (cytosol)
   Genes: k141_80_7426_8517

18. Demethylcitalopram:oxygen oxidoreductase(deaminating)(flavin-containing), EC 1.4.3.21, 1.4.3.4, 1.4.3.9
   H2O + O2 + Demethylcitalopram -> H2O2 + Methanamine + Citalopram aldehyde  (cytosol)
   Genes: k141_80_7426_8517

Subsystem: L-tryptophan degradation VI (via tryptamine)